One subsystem of results_no_weight_file (opencobra/cobratoolbox), a genome-scale metabolic model of Escherichia coli str. K-12 substr. MG1655: 3 reactions.
The model file names no subsystems; reactions are grouped by the subsystem or pathway that their identifiers have in BiGG, VMH, KEGG or MetaCyc, so a group may be only a fragment of its pathway.

1. flavanone,NADPH:oxygen oxidoreductase
   2 H+ + 2 Nicotinamide adenine dinucleotide phosphate - reduced + 2 O2 + Aromadendrin ⇌ 2 H2O + 2 Nicotinamide adenine dinucleotide phosphate + Ampelopsin  (cytosol)

2. flavanone,NADPH:oxygen oxidoreductase
   2 H+ + 2 O2 + 2 Nicotinamide adenine dinucleotide phosphate - reduced + Aromadendrin ⇌ 2 H2O + 2 Nicotinamide adenine dinucleotide phosphate + Ampelopsin  (extracellular space)

3. flavanone,NADPH:oxygen oxidoreductase
   2 H+ + 2 O2 + 2 Nicotinamide adenine dinucleotide phosphate - reduced + Aromadendrin ⇌ 2 H2O + 2 Nicotinamide adenine dinucleotide phosphate + Ampelopsin  (periplasm)

Subsystem: flavonol biosynthesis